One subsystem of AGORA2 Yersinia pseudotuberculosis B 7194, a genome-scale metabolic model of Yersinia pseudotuberculosis B 7194, version 2.01: 17 reactions and 22 genes.

- N2-Acetyl-L-aminoadipyl-delta-phosphate + NADPH -> N2-Acetyl-L-aminoadipate semialdehyde + NADP+ + phosphate in the cytosol. Lysine biosynthesis AAA pathway 2/AcetylCoA to Lysine, encoded by EL213_RS06985 or asd or QZ34_RS06545. MetaNetX MNXR22677.
- H2O + Lysopine + NADP+ <-> H+ + L-lysine + NADPH + Pyruvate in the cytosol. N2-(D-1-carboxylethyl)-L-lysine:NADP+ oxidoreductase (L-lysine-forming), encoded by WP_011192974.1 or QZ34_RS03750.
- L-lysine <-> (3S)-3,6-Diaminohexanoate in the cytosol. Lysine 2,3-aminomutase (EC 5.4.3.2), encoded by QZ34_RS16590. MetaNetX MNXR3345.
- H+ + L-lysine -> 1,5-Diaminopentane + CO2 in the cytosol. lysine decarboxylase (EC 4.1.1.18), encoded by speA or EL213_RS13890. MetaNetX MNXR3346.
- L-lysine <-> D-lysine in the cytosol. Lysine racemase, encoded by QZ34_RS03005 or QZ34_RS07920.
- D-lysine <-> 2,5-Diaminohexanoate in the cytosol. D-2,6-Diaminohexanoic acid 5,6-aminomutase, encoded by hemL.
- L-Aspartate 4-semialdehyde + Pyruvate <-> 4-hydroxy-tetrahydrodipicolinate + H2O + H+ in the cytosol. 4-hydroxy-tetrahydrodipicolinate synthase, encoded by 1324608.3.2208.peg.
- 4-hydroxy-tetrahydrodipicolinate + H+ + NADH <-> H2O + NAD+ + 2,3,4,5-Tetrahydrodipicolinate in the cytosol. 4-hydroxy-tetrahydrodipicolinate reductase, encoded by 1324608.3.427.peg.
- H2O + Succinyl-CoA + 2,3,4,5-Tetrahydrodipicolinate -> CoA + N-Succinyl-2-L-amino-6-oxoheptanedioate in the cytosol. tetrahydrodipicolinate succinylase (EC 2.3.1.117), encoded by 1324608.3.914.peg. MetaNetX MNXR5036.
- 2-Oxoglutarate + N-Succinyl-LL-2,6-diaminoheptanedioate <-> L-glutamate + N-Succinyl-2-L-amino-6-oxoheptanedioate in the cytosol. succinyldiaminopimelate transaminase (EC 2.6.1.17), encoded by 1324608.3.3534_8.peg. MetaNetX MNXR32377.
- H2O + NAD+ + L-saccharopinate(1-) <-> L-allysine + L-glutamate + H+ + NADH in the cytosol. N6-(L-1,3-Dicarboxypropyl)-L-lysine:NAD+ oxidoreductase, encoded by WP_032465885.1. MetaNetX MNXR70279.
- H2O + N6-Acetyl-LL-2,6-diaminoheptanedioate <-> LL-2,6-Diaminoheptanedioate + Acetate in the cytosol. N-acetyl-L,L-diaminopimelate deacetylase (EC 3.5.1.47), encoded by 1324608.3.4027_17.peg. MetaNetX MNXR6536.
- LL-2,6-Diaminoheptanedioate <-> meso-2,6-Diaminoheptanedioate in the cytosol. diaminopimelate epimerase (EC 5.1.1.7), encoded by QZ34_RS19285 or dapF. MetaNetX MNXR1432.
- meso-2,6-Diaminoheptanedioate + H+ -> CO2 + L-lysine in the cytosol. diaminopimelate decarboxylase (EC 4.1.1.20), encoded by 1324608.3.219_21.peg. MetaNetX MNXR1430.
- S-Adenosyl-L-methionine + Peptidyl-L-lysine -> Protein N6-Methyl-L-Lysine + S-Adenosyl-L-homocysteine in the cytosol. HMR 6975 (EC 2.1.1.43), encoded by QZ34_RS01950. Rhea 51739; KEGG R03875.
- Protein N6-Methyl-L-Lysine + S-Adenosyl-L-methionine -> Protein N6,N6-dimethyl-L-lysine + S-Adenosyl-L-homocysteine in the cytosol. S-Adenosyl-L-Methionine:Cytochrome-C-L-Lysine N6-Methyltransferase (EC 2.1.1.43), encoded by QZ34_RS01950. Rhea 54199; KEGG R04866.
- H2O + N-Succinyl-LL-2,6-diaminoheptanedioate -> LL-2,6-Diaminoheptanedioate + Succinate in the cytosol. succinyl-diaminopimelate desuccinylase (EC 3.5.1.18), encoded by 1324608.3.2216.peg. MetaNetX MNXR4792.

Subsystem: Lysine metabolism